One subsystem of Achromobacter xylosoxidans GCA_900009125.1 (cristalzucsd/Achromobacter_xylosoxidans), a genome-scale metabolic model of Achromobacter xylosoxidans: 11 reactions and 11 genes.
The model file names no subsystems; reactions are grouped by the subsystem or pathway that their identifiers have in BiGG, VMH, KEGG or MetaCyc, so a group may be only a fragment of its pathway.

1. Sedoheptulose 1,7-bisphosphate D-glyceraldehyde-3-phosphate-lyase, EC 4.1.2.13
   Sedoheptulose 1,7-bisphosphate <=> Dihydroxyacetone phosphate + D-Erythrose 4-phosphate  (cytoplasm)
   Genes: G_CUR73952__46__1

2. Transaldolase, EC 2.2.1.2
   Glyceraldehyde 3-phosphate + Sedoheptulose 7-phosphate <=> D-Erythrose 4-phosphate + D-Fructose 6-phosphate  (cytoplasm)
   Genes: G_CUR74062__46__1 or G_CUR74062__46__1

3. Transketolase, EC 2.2.1.1
   D-Xylulose 5-phosphate + D-Erythrose 4-phosphate <=> Glyceraldehyde 3-phosphate + D-Fructose 6-phosphate  (cytoplasm)
   Genes: (G_CUR78208__46__1 and G_CUR78210__46__1) or G_CUR73865__46__1

4. Transketolase, EC 2.2.1.1
   Alpha-D-Ribose 5-phosphate + D-Xylulose 5-phosphate <=> Glyceraldehyde 3-phosphate + Sedoheptulose 7-phosphate  (cytoplasm)
   Genes: G_CUR73865__46__1 or G_CUR78210__46__1 or G_CUR73865__46__1

5. Glucose 6-phosphate dehydrogenase, EC 1.1.1.363, 1.1.1.49
   NADP+ + D-Glucose 6-phosphate <=> H+ + 6-phospho-D-glucono-1,5-lactone + NADPH  (cytoplasm)
   Genes: G_CUR74300__46__1

6. 6-phosphogluconolactonase, EC 3.1.1.31
   H2O + 6-phospho-D-glucono-1,5-lactone => H+ + 6-Phospho-D-gluconate  (cytoplasm)
   Genes: G_CUR78838__46__1

7. Phosphogluconate dehydrogenase, EC 1.1.1.44, 1.1.1.351
   6-Phospho-D-gluconate + NADP+ => D-Ribulose 5-phosphate + NADPH + CO2  (cytoplasm)

8. Ribulose 5-phosphate 3-epimerase, EC 5.1.3.1
   D-Ribulose 5-phosphate <=> D-Xylulose 5-phosphate  (cytoplasm)
   Genes: G_CUR72241__46__1

9. Ribose-5-phosphate isomerase, EC 5.3.1.6
   Alpha-D-Ribose 5-phosphate <=> D-Ribulose 5-phosphate  (cytoplasm)
   Genes: G_CUR70773__46__1

10. 6-phosphogluconate dehydratase, EC 4.2.1.12
   6-Phospho-D-gluconate => H2O + 2-Dehydro-3-deoxy-D-gluconate 6-phosphate  (cytoplasm)
   Genes: G_CUR71833__46__1

11. 2-dehydro-3-deoxy-phosphogluconate aldolase, EC 4.1.2.14, 4.1.2.55
   2-Dehydro-3-deoxy-D-gluconate 6-phosphate => Glyceraldehyde 3-phosphate + Pyruvate  (cytoplasm)
   Genes: G_CUR71668__46__1

Genes: G_CUR71668__46__1, G_CUR72241__46__1, G_CUR74062__46__1, G_CUR73865__46__1, G_CUR78210__46__1, G_CUR73952__46__1, G_CUR78208__46__1, G_CUR78838__46__1, G_CUR71833__46__1, G_CUR74300__46__1, G_CUR70773__46__1

Subsystem: Pentose phosphate pathway